Amino Acid Metabolism in an organism or community that the file does not name
Subsystem of Slophii42_110 (maureencarey/paradigm), a genome-scale metabolic model of an organism or community that the file does not name. It holds 3 reactions.
The model file names no subsystems; reactions are grouped by the subsystem or pathway that their identifiers have in BiGG, VMH, KEGG or MetaCyc, so a group may be only a fragment of its pathway.

reaction | equation | compartment | EC | gene rule | PMID
Citramalate synthase | Acetyl-CoA + H2O + Pyruvate -> Citramalate + CoA + H+ | cytosol | - | - | -
Citramalate dehydratase | Citramalate -> Citraconate + H2O | cytosol | - | - | -
3-methylmalate hydratase | Citraconate + H2O -> D-erythro-3-Methylmalate | cytosol | 4.2.1.35 | - | -